NAD/NADP Cofactor Biosynthesis in an organism or community that the file does not name
Subsystem of 2015_11_23_fitted_model (marichards/methanococcus), a genome-scale metabolic model of an organism or community that the file does not name. It holds 9 reactions and 6 genes.

- Iminoaspartate + Glycerone-phosphate => H+ + 2 H2O + Phosphate + Quinolinate in the cytosol. quinolinate synthase (EC 2.5.1.72), encoded by mmp1242.
- 2 H+ + Quinolinate + PRPP => CO2 + PPi + Nicotinate ribonucleotide in the cytosol. Nicotinate-nucleotide:pyrophosphate phosphoribosyltransferase (EC 2.4.2.19), encoded by mmp0877.
- ATP + Nicotinate ribonucleotide => PPi + Deamido-NAD in the cytosol. ATP:nicotinamide-nucleotide adenylyltransferase (EC 2.7.7.1, 2.7.7.18), no gene assigned.
- ATP + NH3 + Deamido-NAD => NAD + PPi + AMP in the cytosol. Deamino-NAD+:ammonia ligase (AMP-forming) (EC 6.3.1.5), encoded by mmp1349.
- NAD + TTP <=> NADP + dTDP in the cytosol. NAD kinase (dTTP) (EC 2.7.1.23), encoded by mmp1489.
- H2O + ADPribose => ribose-5-phosphate + AMP in the cytosol. ADPribose ribophosphohydrolase (EC 3.6.1.13), encoded by mmp0339.
- ATP + Nicotinamide ribonucleotide <=> NAD + PPi in the cytosol. ATP:nicotinamide-nucleotide adenylyltransferase (EC 2.7.7.1, 2.7.7.18), encoded by mmp1578.
- NAD + ATP <=> NADP + ADP in the cytosol. ATP:NAD+ 2'-phosphotransferase (EC 2.7.1.23), encoded by mmp1489.
- H+ + Niacin + PRPP => PPi + Nicotinate ribonucleotide in the cytosol. Nicotinate D-ribonucleotide:pyrophosphate phosphoribosyltransferase (EC 2.4.2.11), no gene assigned.

Genes: mmp1242, mmp1489, mmp1349, mmp0339, mmp1578, mmp0877